5-aminoimidazole ribonucleotide biosynthesis II in an organism or community that the file does not name
Subsystem of output_orthofinder_from_UTI89 (PaulineGHG/aucomana), a genome-scale metabolic model of an organism or community that the file does not name. It holds 5 reactions and 5 genes.

- glycine + 5-phospho-β-D-ribosylamine + ATP → H+ + ADP + phosphate + N1-(5-phospho-β-D-ribosyl)glycinamide in the cytosol. Phosphoribosylamine--glycine ligase, encoded by ECIAI1_4220.
- N1-(5-phospho-β-D-ribosyl)glycinamide + formate + ATP → H+ + N2-formyl-N1-(5-phospho-β-D-ribosyl)glycinamide + ADP + phosphate in the cytosol. phosphoribosylglycinamide formyltransferase 2, encoded by ECIAI1_1922.
- ATP + L-glutamine + N2-formyl-N1-(5-phospho-β-D-ribosyl)glycinamide + H2O → H+ + L-glutamate + ADP + phosphate + 2-(formamido)-N1-(5-phospho-β-D-ribosyl)acetamidine in the cytosol. phosphoribosylformyl-glycineamide synthetase, encoded by ECIAI1_2612.
- ATP + 2-(formamido)-N1-(5-phospho-β-D-ribosyl)acetamidine → H+ + ADP + phosphate + 5-amino-1-(5-phospho-β-D-ribosyl)imidazole in the cytosol. phosphoribosylaminoimidazole synthetase, encoded by ECIAI1_2551.
- 5-phospho-β-D-ribosylamine + L-glutamate + diphosphate ⇌ 5-phospho-α-D-ribose 1-diphosphate + L-glutamine + H2O in the cytosol. amidophosphoribosyltransferase = PRPP amidotransferase, encoded by ECIAI1_2389.

Genes: ECIAI1_2551, ECIAI1_2612, ECIAI1_1922, ECIAI1_4220, ECIAI1_2389